One subsystem of Clostridium ljungdahlii DSM 13528 (matthiaskoenig/cy3sbml), a genome-scale metabolic model of Clostridium ljungdahlii DSM 13528: 4 reactions and 14 genes.
The model file names no subsystems; reactions are grouped by the subsystem or pathway that their identifiers have in BiGG, VMH, KEGG or MetaCyc, so a group may be only a fragment of its pathway.

- ferredoxin (reduced form 4:2) + H+ + Methylcorrinoid iron sulfur protein + CoA + CO2 → H2O + ferredoxin (oxidized form 4:2) + Acetyl-CoA + Corrinoid Iron sulfur protein in the cytosol. CODH/Acetyl-CoA synthase (Wood-Ljundahl), encoded by CLJU_RS18545 and CLJU_RS18505 and CLJU_RS18490 and CLJU_RS18465 and CLJU_RS18480 and CLJU_RS18500 and CLJU_RS18510 and CLJU_RS18550.
- 5-Methyltetrahydrofolate + Corrinoid Iron sulfur protein ⇌ Methylcorrinoid iron sulfur protein + 5,6,7,8-Tetrahydrofolate in the cytosol. Methyltetrahydrofolate:corrinoid/iron-sulfur protein methyltransferase (MeTr), encoded by CLJU_RS18495.
- CO2 + H+ + ferredoxin (reduced form 4:2) ⇌ ferredoxin (oxidized form 4:2) + Formate in the cytosol. Formate Dehydrogenase(Ferredoxin dependent), encoded by CLJU_c06990 or CLJU_c20040 or CLJU_RS04405.
- 5,10-Methylenetetrahydrofolate + ferredoxin (oxidized form 4:2) + H+ + 2 NADH ⇌ 2 NAD+ + 5-Methyltetrahydrofolate + ferredoxin (reduced form 4:2) in the cytosol. 5,10-methylenetetrahydrofolate reductase (Ferredoxin) Electron bifurcating, encoded by CLJU_RS18520 and CLJU_RS18525.

Subsystem: Wood Ljungadhl Pathway